TBhypo680_SEED_model (joshamilton/Hamilton_acI_2017): Propanoate metabolism
Organism: an organism or community that the file does not name
3 reactions and 1 gene.
The model file names no subsystems; reactions are grouped by the subsystem or pathway that their identifiers have in BiGG, VMH, KEGG or MetaCyc, so a group may be only a fragment of its pathway.

reaction | equation | compartment | EC | gene rule | PMID
rxn00675_c0: Propinol adenylate:CoA ligase (AMP-forming) | CoA + Propionyladenylate => Propionyl-CoA + AMP | cytosol_0 | 6.2.1.17 | TBhypo680_CDS_1505 | -
rxn00669_c0: Propanoate:CoA ligase (ADP-forming) | ATP + Propionate + CoA <=> Propionyl-CoA + Phosphate + ADP | cytosol_0 | 6.2.1.13 | unknown gene and TBhypo680_CDS_1505 | -
rxn00986_c0: Propanoate:CoA ligase (AMP-forming) | PPi + Propionyladenylate => H+ + ATP + Propionate | cytosol_0 | 6.2.1.17 | TBhypo680_CDS_1505 | -